Organism: Saccharomyces cerevisiae S288C
Source: YMDB

## Proteins
Probable 1-acyl-sn-glycerol-3-phosphate acyltransferase (SLC1, YDL052C, P33333); Glycerol-3-phosphate O-acyltransferase 1 (GPT1, YBL011W, P32784); Glycerol-3-phosphate O-acyltransferase 2 (GPT2, YKR067W, P36148); Lysophospholipid acyltransferase (ALE1, YOR175C, Q08548); CDP-diacylglycerol--glycerol-3-phosphate 3-phosphatidyltransferase (PGS1, YCL004W, P25578); Phosphatidate cytidylyltransferase (CDS1, YBR029C, P38221); Cardiolipin synthase (CRD1, YDL142C, Q07560); Lipase 5 (TGL5, YOR081C, Q12043); Lipase 4 (TGL4, YKR089C, P36165); Phosphatidylglycerophosphatase GEP4, mitochondrial (GEP4, YHR100C, P38812); Taz1p (N1NWI7); Cld1p (N1P9W4); Mitochondrial distribution and morphology protein 35 (MDM35, YKL053C-A, O60200); Mitochondrial distribution and morphology protein 10 (MDM10, YAL010C, P18409); Maintenance of mitochondrial morphology protein 1 (MMM1, YLL006W, P41800); Mitochondrial distribution and morphology protein 34 (MDM34, YGL219C, P53083); Phosphatidate cytidylyltransferase, mitochondrial (TAM41, YGR046W, P53230); Protein UPS1, mitochondrial (UPS1, YLR193C, Q05776); Lysophosphatidic acid:oleoyl-CoA acyltransferase 1 (LOA1, YPR139C, Q06508); Mitochondrial distribution and morphology protein 12 (MDM12, YOL009C, Q92328)

## Metabolites
Coenzyme A; Glycerol 3-phosphate; Pyrophosphate; LPA(16:0/0:0); Cytidine triphosphate; Palmityl-CoA; Dihydroxyacetone phosphate; Cytidine monophosphate; NADPH; NADP; hexadec-2-enoyl-CoA; palmitoyl-CoA; hydron; water; phosphate; PA(16:0/16:1(9Z)); CL(16:1(11Z)/16:1(9Z)/16:1(11Z)/18:0); 1-MLCL(0:0/16:0/16:0/16:0); 2-MLCL(16:0/16:0/16:0/0:0); CDP-DG(16:1(11Z)/16:1(9Z)); CDP-DG(16:1(11Z)/18:0); PA(16:1(11Z)/16:1(9Z)); PGP(16:1(11Z)/16:1(9Z)); PG(16:1(11Z)/16:1(9Z)); Glycerone phosphate

## Reactions of these enzymes among the pathway's metabolites
1. PA(16:1(11Z)/16:1(9Z)) + Hydrogen Ion + Cytidine triphosphate => Pyrophosphate + CDP-DG(16:1(11Z)/16:1(9Z)); enzyme: Phosphatidate cytidylyltransferase (CDS1), Phosphatidate cytidylyltransferase, mitochondrial (TAM41)
2. CDP-DG(16:1(11Z)/16:1(9Z)) + Glycerol 3-phosphate => PGP(16:1(11Z)/16:1(9Z)) + Hydrogen Ion + Cytidine monophosphate; enzyme: CDP-diacylglycerol--glycerol-3-phosphate 3-phosphatidyltransferase (PGS1)
3. PGP(16:1(11Z)/16:1(9Z)) + Water => Phosphate + PG(16:1(11Z)/16:1(9Z)); enzyme: Phosphatidylglycerophosphatase GEP4, mitochondrial (GEP4)
4. PG(16:1(11Z)/16:1(9Z)) + CDP-DG(16:1(11Z)/18:0) => Cytidine monophosphate + Hydrogen Ion + CL(16:1(11Z)/16:1(9Z)/16:1(11Z)/18:0); enzyme: Cardiolipin synthase (CRD1)
5. CL(16:1(11Z)/16:1(9Z)/16:1(11Z)/18:0) => 1-MLCL(0:0/16:0/16:0/16:0); enzyme: Cld1p (N1P9W4)
6. 2-MLCL(16:0/16:0/16:0/0:0) => CL(16:1(11Z)/16:1(9Z)/16:1(11Z)/18:0); enzyme: Taz1p (N1NWI7)

Pathway: Cardiolipin Biosynthesis CL(16:1(11Z)/16:1(9Z)/16:1(11Z)/18:0) (PW012682)